iFF708 (Sophlechim/Modelagem-in-silico-de-plataformas-microbianas-em-escala-gen-mica): NAD biosynthesis
Organism: Saccharomyces cerevisiae S288C
14 reactions and 8 genes.

1. Aspartate oxidase, EC 1.4.3.-
   FAD_C27H33N9O15P2 [mitochondrion] + L-aspartate_C4H7NO4 [cytosol] -> FADH2_C27H35N9O15P2 [mitochondrion] + iminoaspartate_C4H5NO4 [cytosol]

2. Quinolate synthase, EC 1.4.3.16
   glycerone phosphate_C3H7O6P + iminoaspartate_C4H5NO4 -> phosphate_H3O4P + quinolinate_C7H5NO4  (cytosol)

3. Purine-nucleoside phosphorylase, EC 2.4.2.1
   phosphate_H3O4P + guanosine_C10H13N5O5 <-> alpha-D-ribose 1-phosphate_C5H11O8P + guanine_C5H5N5O  (cytosol)

4. Purine-nucleoside phosphorylase, EC 2.4.2.1
   adenosine_C10H13N5O4 + phosphate_H3O4P <-> adenine_C5H5N5 + alpha-D-ribose 1-phosphate_C5H11O8P  (cytosol)

5. Nicotinate-nucleotide pyrophosphorylase [carboxylating], EC 2.4.2.19
   5-phospho-alpha-D-ribose 1-diphosphate_C5H13O14P3 + quinolinate_C7H5NO4 -> diphosphate_H4O7P2 + nicotinate D-ribonucleotide_C11H14NO9P + CO2_CO2  (cytosol)
   Genes: BNA6 [YFR047C]

6. Nicotinamide-nucleotide adenylyltransferase 1, EC 2.7.7.1
   nicotinate D-ribonucleotide_C11H14NO9P + ATP_C10H16N5O13P3 -> diphosphate_H4O7P2 + deamido-NAD(+)_C21H26N6O15P2  (cytosol)
   Genes: NMA1 [YLR328W]

7. Glutamine-dependent NAD(+) synthetase, EC 6.3.5.1
   deamido-NAD(+)_C21H26N6O15P2 + NH3_H3N + ATP_C10H16N5O13P3 -> diphosphate_H4O7P2 + NAD(+)_C21H27N7O14P2 + AMP_C10H14N5O7P  (cytosol)
   Genes: QNS1 [YHR074W]

8. NADH kinase POS5, mitochondrial, EC 2.7.1.86
   NAD(+)_C21H27N7O14P2 + ATP_C10H16N5O13P3 -> NADP(+)_C21H28N7O17P3 + ADP_C10H15N5O10P2  (cytosol)
   Genes: POS5 [YPL188W]

9. NADP phosphatase, EC 3.1.2.-
   NADP(+)_C21H28N7O17P3 -> phosphate_H3O4P + NAD(+)_C21H27N7O14P2  (cytosol)

10. ATP-NADH kinase, EC 2.7.1.-
   NAD(+)_C21H27N7O14P2 + ATP_C10H16N5O13P3 -> NADP(+)_C21H28N7O17P3 + ADP_C10H15N5O10P2  (cytosol)
   Genes: YEF1 [YEL041W]

11. NAD+ nucleosidase, EC 3.2.2.5
   NAD(+)_C21H27N7O14P2 -> 5-deoxy-D-ribofuranos-5-yl-ADP_C15H23N5O14P2 + nicotinamide_C6H6N2O  (cytosol)

12. Nicotinamidase, EC 3.5.1.19
   nicotinamide_C6H6N2O <-> NH3_H3N + nicotinate_C6H5NO2  (cytosol)
   Genes: PNC1 [YGL037C]

13. Nicotinate phosphoribosyltransferase, EC 2.4.2.11
   5-phospho-alpha-D-ribose 1-diphosphate_C5H13O14P3 + nicotinate_C6H5NO2 -> diphosphate_H4O7P2 + nicotinate D-ribonucleotide_C11H14NO9P  (cytosol)
   Genes: NPT1 [YOR209C]

14. NAD(+) kinase, EC 2.7.1.23
   NAD(+)_C21H27N7O14P2 + ATP_C10H16N5O13P3 -> NADP(+)_C21H28N7O17P3 + ADP_C10H15N5O10P2  (cytosol)
   Genes: UTR1 [YJR049C]